378_genome (pavan-kumar-s/community_modelling): genome-scale metabolic model of an organism or community that the file does not name (continued)
- L-glutamate biosynthesis I: 3, 11
- L-glutamine biosynthesis I: 3, 2
- nitrate reduction II (assimilatory): 3, 2
- L-asparagine biosynthesis I: 3, 7
- glutaminyl-tRNAgln biosynthesis via transamidation: 3, 7
- PWY-8189: 3, 5
- L-glutamate degradation IX (via 4-aminobutanoate): 3, 3
- L-asparagine degradation II: 3, 1
- UDP-alpha-D-galactose biosynthesis: 3, 2
- trehalose degradation IV: 3, 1
- UDP-N-acetyl-alpha-D-mannosaminouronate biosynthesis: 3, 3
- poly(3-O-beta-D-glucopyranosyl-N-acetylgalactosamine 1-phosphate) wall teichoic acid biosynthesis: 3, 3
- dipicolinate biosynthesis: 3, 3
- L-tyrosine degradation III: 3, 2
- L-phenylalanine degradation III: 3, 2
- L-tyrosine degradation I: 3, 2
- avenanthramide biosynthesis: 3, 2
- D-sorbitol degradation I: 3, 0
- mannitol cycle: 3, 0
- sucrose degradation VII (sucrose 3-dehydrogenase): 3, 0
- sucrose degradation I (sucrose phosphotransferase): 3, 0
- mannitol degradation II: 3, 1
- PWY3O-1743: 3, 1
- beta-1,4-D-mannosyl-N-acetyl-D-glucosamine degradation: 3, 1
- conversion of succinate to propanoate: 3, 10
- trehalose biosynthesis I: 3, 1
- GDP-D-rhamnose biosynthesis: 3, 3
- GDP-6-deoxy-D-talose biosynthesis: 3, 3
- L-cysteine biosynthesis IX (Trichomonas vaginalis): 3, 2
- L-lysine degradation I: 3, 1
- putrescine degradation V: 3, 1
- L-lysine degradation X: 3, 1
- 2,4-dinitrotoluene degradation: 3, 1
- beta-alanine biosynthesis II: 3, 0
- acrylate degradation II: 3, 0
- reductive acetyl coenzyme A pathway I (homoacetogenic bacteria): 3, 2
- formate assimilation into 5,10-methylenetetrahydrofolate: 3, 2
- LWP-GS: 3, 2
- glycine betaine degradation II (mammalian): 3, 2
- L-methionine salvage from L-homocysteine: 3, 1
- aliphatic glucosinolate biosynthesis, side chain elongation cycle: 3, 1
- 2'-deoxy-alpha-D-ribose 1-phosphate degradation: 3, 1
- L-alanine biosynthesis I: 3, 2
- L-valine degradation II: 3, 2
- L-leucine degradation III: 3, 2
- L-isoleucine degradation II: 3, 2
- L-leucine degradation IV (Stickland reaction): 3, 2
- mono-trans, poly-cis decaprenyl phosphate biosynthesis: 3, 1
- L-histidine degradation I: 3, 3
- L-histidine degradation VI: 3, 3
- L-histidine degradation II: 3, 3
- phosphopantothenate biosynthesis III (archaebacteria): 3, 2
- hydrogen sulfide biosynthesis II (mammalian): 3, 3
- L-threonine biosynthesis: 3, 1
- trehalose biosynthesis IV: 3, 1
- chorismate biosynthesis from 3-dehydroquinate: 3, 3
- N-acetylneuraminate and N-acetylmannosamine degradation I: 3, 1
- pyrimidine ribonucleosides degradation: 3, 0
- choline biosynthesis I: 3, 1
- phosphatidylcholine biosynthesis III: 3, 1
- phosphatidylcholine biosynthesis IV: 3, 1
- N-acetyl-D-galactosamine degradation: 3, 6
- D-galactosamine and N-acetyl-D-galactosamine degradation: 3, 6
- beta-alanine biosynthesis I: 3, 3
- dTDP-4-O-demethyl-beta-L-noviose biosynthesis: 3, 7
- dTDP-N-acetylthomosamine biosynthesis: 3, 7
- dTDP-3-acetamido-3,6-dideoxy-alpha-D-glucose biosynthesis: 3, 7
- dTDP-alpha-D-mycaminose biosynthesis: 3, 7
- dTDP-L-daunosamine biosynthesis: 3, 7
- cyanide detoxification I: 3, 1
- cyanide degradation: 3, 1
- phosphopantothenate biosynthesis II: 3, 1
- 1,4-dichlorobenzene degradation: 3, 1
- gamma-hexachlorocyclohexane degradation: 3, 1
- resorcinol degradation: 3, 1
- pentachlorophenol degradation: 3, 1
- 4-nitrophenol degradation II: 3, 1
- 4-sulfocatechol degradation: 3, 1
- 3,5-dichlorocatechol degradation: 3, 1
- 4-chlorocatechol degradation: 3, 1
- 3-chlorocatechol degradation I (ortho): 3, 1
- 4,5-dichlorocatechol degradation: 3, 1
- 3,4,6-trichlorocatechol degradation: 3, 1
- chlorosalicylate degradation: 3, 1
- 2,4,6-trichlorophenol degradation: 3, 1
- 3-chlorocatechol degradation II (ortho): 3, 1
- 2,4,5-trichlorophenoxyacetate degradation: 3, 1
- 4-aminophenol degradation: 3, 1
- gamma-resorcylate degradation II: 3, 1
- gamma-resorcylate degradation I: 3, 1
- biotin biosynthesis from 8-amino-7-oxononanoate I: 3, 3
- 5'-deoxyadenosine degradation II: 3, 1
- cob(II)yrinate a,c-diamide biosynthesis II (late cobalt incorporation): 3, 2
- adenosylcobinamide-GDP biosynthesis from cobyrinate a,c-diamide: 3, 2
- m-cresol degradation: 3, 0
- 2,5-xylenol and 3,5-xylenol degradation: 3, 0
- thiazole component of thiamine diphosphate biosynthesis II: 3, 2
- thiazole component of thiamine diphosphate biosynthesis I: 3, 2
- THIAZOLE-SYN-GS1: 3, 2
- formate to nitrite electron transfer: 3, 2
- nitrate reduction IV (dissimilatory): 3, 2
- menaquinol-8 biosynthesis: 3, 1
- menaquinol-7 biosynthesis: 3, 1
- menaquinol-9 biosynthesis: 3, 1
- menaquinol-6 biosynthesis: 3, 1
- menaquinol-10 biosynthesis: 3, 1
- menaquinol-11 biosynthesis: 3, 1
- menaquinol-12 biosynthesis: 3, 1
- menaquinol-13 biosynthesis: 3, 1
- menaquinol-4 biosynthesis I: 3, 1
- thioredoxin pathway: 3, 1
- biotin-carboxyl carrier protein assembly: 3, 2
- glyoxylate assimilation: 3, 2
- pyruvate fermentation to butanoate: 3, 5
- lipoate biosynthesis and incorporation II: 3, 0
- lipoate salvage I: 3, 0
- lipoate salvage II: 3, 0
- pyruvate to cytochrome bd oxidase electron transfer: 3, 3
- glycolate and glyoxylate degradation I: 2, 2
- lychnose and isolychnose biosynthesis: 2, 1
- stellariose and mediose biosynthesis: 2, 1
- arsenic detoxification (yeast): 2, 27
- oleandomycin activation/inactivation: 2, 21
- arsenate detoxification II: 2, 27
- PI-ABC-TRANS: 2, 23
- NA-F0F1ATPSYN: 2, 21
- glutathione-peroxide redox reactions: 2, 1
- NAD biosynthesis III (from nicotinamide): 2, 1
- NAD salvage pathway IV (from nicotinamide riboside): 2, 1
- 2'-deoxymugineic acid phytosiderophore biosynthesis: 2, 2
- S-adenosyl-L-methionine biosynthesis: 2, 2
- (aminomethyl)phosphonate degradation: 2, 0
- glyphosate degradation III: 2, 0
- methylglyoxal degradation VI: 2, 4
- L-lactaldehyde degradation (aerobic): 2, 1
- methylglyoxal degradation VII: 2, 2
- methylglyoxal degradation V: 2, 1
- L-rhamnose degradation II: 2, 1
- pyruvate fermentation to ethanol I: 2, 1
- L-malate degradation II: 2, 4
- hypoglycin biosynthesis: 2, 2
- acetate and ATP formation from acetyl-CoA II: 2, 1
- methanogenesis from acetate: 2, 2
- acetylene degradation: 2, 2
- acetate and ATP formation from acetyl-CoA I: 2, 2
- ethanolamine utilization: 2, 2
- sulfoacetaldehyde degradation I: 2, 2
- pyruvate fermentation to acetate II: 2, 2
- sulfolactate degradation II: 2, 2
- L-glutamate biosynthesis II: 2, 7
- L-glutamate degradation X: 2, 7
- L-glutamine degradation I: 2, 6
- PWY-8188: 2, 2
- L-arabinose degradation III: 2, 3
- D-xylose degradation III: 2, 2
- D-xylose degradation V: 2, 2
- teichuronic acid biosynthesis (B. subtilis 168): 2, 5
- L-threonine degradation II: 2, 2
- ectoine biosynthesis: 2, 2
- 3-dehydroquinate biosynthesis II (archaea): 2, 2
- spermidine biosynthesis II: 2, 2
- norspermidine biosynthesis: 2, 2
- grixazone biosynthesis: 2, 2
- L-methionine biosynthesis IV: 2, 2
- platensimycin biosynthesis: 2, 2
- PWY-6559-2: 2, 2
- dissimilatory sulfate reduction I (to hydrogen sufide)): 2, 2
- sulfite oxidation III: 2, 2
- assimilatory sulfate reduction III: 2, 2
- selenate reduction: 2, 2
- assimilatory sulfate reduction II: 2, 2
- betanidin degradation: 2, 2
- matairesinol biosynthesis: 2, 2
- sesamin biosynthesis: 2, 2
- justicidin B biosynthesis: 2, 2
- baicalein degradation (hydrogen peroxide detoxification): 2, 2
- S-methyl-L-methionine cycle: 2, 1
- seleno-amino acid detoxification and volatilization II: 2, 1
- (S)-reticuline biosynthesis I: 2, 1
- L-tryptophan degradation VIII (to tryptophol): 2, 1
- L-tyrosine degradation II: 2, 1
- indole-3-acetate biosynthesis II: 2, 1
- 4-hydroxyphenylpyruvate biosynthesis: 2, 1
- L-tyrosine degradation IV (to 4-methylphenol): 2, 1
- atromentin biosynthesis: 2, 1
- indole-3-acetate biosynthesis VI (bacteria): 2, 1
- naringenin biosynthesis (engineered): 2, 1
- 1,2-dichloroethane degradation: 2, 2
- 4-hydroxyphenylacetate degradation: 2, 1
- glycine biosynthesis IV: 2, 1
- L-threonine degradation IV: 2, 1
- chitin degradation I (archaea): 2, 1
- D-mannose degradation I: 2, 0
- mannitol biosynthesis: 2, 0
- urea degradation I: 2, 2
- (S)-propane-1,2-diol degradation: 2, 2
- glycine biosynthesis I: 2, 1
- CDP-4-dehydro-3,6-dideoxy-D-glucose biosynthesis: 2, 4
- anthranilate degradation III (anaerobic): 2, 1
- anthranilate degradation II (aerobic): 2, 1
- 2-heptyl-3-hydroxy-4(1H)-quinolone biosynthesis: 2, 1
- 4-hydroxy-2(1H)-quinolone biosynthesis: 2, 1
- aurachin RE biosynthesis: 2, 1
- aurachin A, B, C and D biosynthesis: 2, 1
- L-arabinose degradation II: 2, 3
- PRPP biosynthesis: 2, 1
- ribose phosphorylation: 2, 1
- pyrimidine ribonucleosides salvage III: 2, 1
- nitric oxide biosynthesis II (mammals): 2, 2
- canavanine biosynthesis: 2, 2
- trans, trans-farnesyl diphosphate biosynthesis: 2, 0
- mevalonate pathway II (archaea): 2, 0
- all-trans-farnesol biosynthesis: 2, 0
- bisabolene biosynthesis (engineered): 2, 0
- isoprene biosynthesis II (engineered): 2, 0
- mevalonate pathway III (archaea): 2, 0
- mevalonate pathway IV (archaea): 2, 0
- mevalonate pathway I: 2, 0
- L-arginine degradation IV (arginine decarboxylase/agmatine deiminase pathway): 2, 2
- putrescine biosynthesis II: 2, 2
- spermine and spermidine degradation II: 2, 2
- formaldehyde oxidation VII (THF pathway): 2, 1
- 4-hydroxymandelate degradation: 2, 1
- 4-hydroxybenzoate biosynthesis IV (plants): 2, 1
- ethylene glycol degradation: 2, 1
- S-methyl-5'-thioadenosine degradation II: 2, 1
- Rapoport-Luebering glycolytic shunt: 2, 3
- alginate degradation: 2, 1
- 2-deoxy-D-glucose 6-phosphate degradation: 2, 1
- L-tyrosine biosynthesis II: 2, 2
- L-phenylalanine biosynthesis II: 2, 2
- L-tyrosine biosynthesis III: 2, 2
- L-carnitine biosynthesis: 2, 1
- type IV lipoteichoic acid biosynthesis (S. pneumoniae): 2, 1
- cell-surface glycoconjugate-linked phosphocholine biosynthesis: 2, 1
- L-lysine degradation XI (mammalian): 2, 2
- phenylpropanoid biosynthesis: 2, 1
- chlorogenic acid biosynthesis I: 2, 1
- curcuminoid biosynthesis: 2, 1
- scopoletin biosynthesis: 2, 1
- phenylpropanoids methylation (ice plant): 2, 1
- heparin degradation: 2, 2
- heparan sulfate degradation: 2, 2
- glucose degradation (oxidative): 2, 1
- retinoate biosynthesis I: 2, 1
- fucose degradation: 2, 2
- dTDP-D-forosamine biosynthesis: 2, 6
- dTDP-3-acetamido-alpha-D-fucose biosynthesis: 2, 6
- dTDP-D-olivose, dTDP-D-oliose and dTDP-D-mycarose biosynthesis: 2, 6
- dTDP-L-olivose biosynthesis: 2, 6
- dTDP-L-mycarose biosynthesis: 2, 6
- dTDP-L-megosamine biosynthesis: 2, 6
- dTDP-D-beta-fucofuranose biosynthesis: 2, 6
- dTDP-6-deoxy-alpha-D-allose biosynthesis: 2, 6
- dTDP-beta-L-4-epi-vancosamine biosynthesis: 2, 6
- dTDP-beta-L-digitoxose biosynthesis: 2, 6
- dTDP-D-ravidosamine and dTDP-4-acetyl-D-ravidosamine biosynthesis: 2, 6
- glycine betaine biosynthesis I (Gram-negative bacteria): 2, 1
- choline degradation I: 2, 1
- glycine betaine biosynthesis III (plants): 2, 1
- glycine betaine biosynthesis II (Gram-positive bacteria): 2, 1
- beta-alanine biosynthesis IV: 2, 1
- serotonin and melatonin biosynthesis: 2, 1
- L-arginine degradation IX (arginine:pyruvate transaminase pathway): 2, 2
- biotin biosynthesis from 8-amino-7-oxononanoate II: 2, 2
- biotin biosynthesis from 8-amino-7-oxononanoate III: 2, 2
- 8-amino-7-oxononanoate biosynthesis III: 2, 3
- thiamine diphosphate biosynthesis II (Bacillus): 2, 1
- thiamine diphosphate biosynthesis I (E. coli): 2, 1
- thiamine diphosphate biosynthesis III (Staphylococcus): 2, 1
- thiamine diphosphate biosynthesis IV (eukaryotes): 2, 1
- thiamine salvage IV (yeast): 2, 1
- thiamine formation from pyrithiamine and oxythiamine (yeast): 2, 1
- CMP-3-deoxy-D-manno-octulosonate biosynthesis: 2, 2
- phytate degradation I: 2, 1
- 4-nitrotoluene degradation II: 2, 1
- 4-chloronitrobenzene degradation: 2, 1
- 2-amino-3-carboxymuconate semialdehyde degradation to glutaryl-CoA: 2, 1
- 2-amino-3-carboxymuconate semialdehyde degradation to 2-hydroxypentadienoate: 2, 1
- 2-aminophenol degradation: 2, 1
- ISOBILE-BIOSYN: 2, 1
- 5-aminoimidazole ribonucleotide biosynthesis I: 2, 1
- 5-aminoimidazole ribonucleotide biosynthesis II: 2, 1
- adenosylcobalamin biosynthesis from adenosylcobinamide-GDP I: 2, 1
- adeninyl adenosylcobamide biosynthesis from adenosylcobinamide-GDP: 2, 1
- 2-methyladeninyl adenosylcobamide biosynthesis from adenosylcobinamide-GDP: 2, 1
- 5-methoxy-6-methylbenzimidazolyl adenosylcobamide biosynthesis from adenosylcobinamide-GDP: 2, 1
- 5-methoxybenzimidazolyl adenosylcobamide biosynthesis from adenosylcobinamide-GDP: 2, 1
- 5-methylbenzimidazolyl adenosylcobamide biosynthesis from adenosylcobinamide-GDP: 2, 1
- 5-hydroxybenzimidazolyl adenosylcobamide biosynthesis from adenosylcobinamide-GDP: 2, 1
- benzimidazolyl adenosylcobamide biosynthesis from adenosylcobinamide-GDP: 2, 1
- 2FLHYD: 2, 1
- S-methyl-5-thio-alpha-D-ribose 1-phosphate degradation I: 2, 1
- proline to cytochrome bo oxidase electron transfer: 2, 2
- (5R)-carbapenem carboxylate biosynthesis: 2, 2
- 4-toluenesulfonate degradation I: 2, 1
- 4-coumarate degradation (anaerobic): 2, 1
- vanillin and vanillate degradation I: 2, 1
- vanillin and vanillate degradation II: 2, 1
- 4-coumarate degradation (aerobic): 2, 1
- trans-caffeate degradation (aerobic): 2, 1
- mycothiol oxidation: 2, 1
- adenosylcobinamideGDP salvage from cobinamide II: 2, 1
- candicidin biosynthesis: 2, 1
- pyruvate fermentation to ethanol III: 2, 4
- pyruvate fermentation to acetone: 2, 4
- pyruvate fermentation to hexanol (engineered): 2, 4
- isopropanol biosynthesis (engineered): 2, 4
- mRNA capping I: 2, 2
- polymyxin resistance: 2, 3
- 4-amino-2-methyl-5-diphosphomethylpyrimidine biosynthesis: 2, 1
- NADH to cytochrome bd oxidase electron transfer I: 2, 2
- NADH to cytochrome bd oxidase electron transfer II: 2, 2
- glycogen biosynthesis II (from UDP-D-Glucose): 2, 1
- trans-4-hydroxy-L-proline degradation I: 2, 4
- fructan degradation: 2, 1
- INULIN-DEGRADATION-EXO: 2, 1
- coenzyme B/coenzyme M regeneration I (methanophenazine-dependent): 2, 1
- [2Fe-2S] iron-sulfur cluster biosynthesis: 2, 1
- bis(guanylyl molybdopterin) cofactor sulfurylation: 2, 1
- cytidylyl molybdenum cofactor sulfurylation: 2, 1
- pyruvate fermentation to acetoin III: 1, 1
- L-methionine degradation III: 1, 1
- pyruvate fermentation to ethanol II: 1, 1
- acetaldehyde biosynthesis II: 1, 1
- alkylnitronates degradation: 1, 2
- iron reduction and absorption: 1, 0
- L-glutamate biosynthesis IV: 1, 3
- L-glutamine degradation II: 1, 3
- guadinomine B biosynthesis: 1, 2
- PWY-5386-1: 1, 3
- L-glutamate degradation I: 1, 2
- ethene biosynthesis IV (engineered): 1, 2
- L-glutamate biosynthesis III: 1, 5
- L-alanine degradation III: 1, 1
- L-alanine biosynthesis II: 1, 1
- trans-4-hydroxy-L-proline degradation II: 1, 1
- D-arabinose degradation III: 1, 1
- D-galacturonate degradation II: 1, 1
- D-galactarate degradation II: 1, 1
- D-glucarate degradation II: 1, 1
- D-glucuronate degradation II: 1, 1
- L-lyxonate degradation: 1, 1
- FeMo cofactor biosynthesis: 1, 0
- oxalate degradation IV: 1, 2
- UDP-alpha-D-glucuronate biosynthesis (from UDP-glucose): 1, 4
- type I lipoteichoic acid biosynthesis (S. aureus): 1, 2
- glycine degradation (Stickland reaction): 1, 1
- CO2 fixation into oxaloacetate (anaplerotic): 1, 0
- glycine biosynthesis III: 1, 1
- L-alanine degradation IV: 1, 1
- L-alanine degradation I: 1, 1
- ansatrienin biosynthesis: 1, 1
- PWY-8072: 1, 1
- UDP-N-acetyl-D-galactosamine biosynthesis I: 1, 1
- UDP-2,3-diacetamido-2,3-dideoxy-alpha-D-mannuronate biosynthesis: 1, 2
- UDP-N-acetyl-alpha-D-galactosaminuronate biosynthesis: 1, 2
- 6-hydroxymethyl-dihydropterin diphosphate biosynthesis III (Chlamydia): 1, 1
- L-asparagine biosynthesis II: 1, 2
- L-asparagine degradation I: 1, 1
- beta-alanine biosynthesis III: 1, 2
- L-arginine degradation VII (arginase 3 pathway): 1, 1
- canavanine degradation: 1, 1
- putrescine biosynthesis III: 1, 1
- D-cycloserine biosynthesis: 1, 2
- L-cysteine biosynthesis VII (from S-sulfo-L-cysteine): 1, 2
- N-3-oxalyl-L-2,3-diaminopropanoate biosynthesis: 1, 2
- formaldehyde oxidation IV (thiol-independent): 1, 1
- L-histidine degradation V: 1, 2
- L-homophenylalanine biosynthesis: 1, 2
- phenylpropanoid biosynthesis, initial reactions: 1, 1
- ephedrine biosynthesis: 1, 1
- trans-cinnamoyl-CoA biosynthesis: 1, 1
- vancomycin resistance I: 1, 1
- 4-aminobutanoate degradation IV: 1, 1
- 4-aminobutanoate degradation I: 1, 1
- N-methylpyrrolidone degradation: 1, 1
- nicotine degradation I (pyridine pathway): 1, 1
- 4-aminobutanoate degradation II: 1, 1
- nicotine degradation II (pyrrolidine pathway): 1, 1
- jadomycin biosynthesis: 1, 6
- alginate biosynthesis I (algal): 1, 1
- alginate biosynthesis II (bacterial): 1, 1
- GDP-D-perosamine biosynthesis: 1, 2
- GDP-L-colitose biosynthesis: 1, 2
- GDP-mycosamine biosynthesis: 1, 2
- L-cysteine degradation III: 1, 1
- L-cysteine biosynthesis VIII (Thermococcus kodakarensis): 1, 1
- PWY3: 1, 2
- pyrimidine nucleobases salvage I: 1, 1
- glycerol degradation II: 1, 0
- D-galactose degradation IV: 1, 2
- arsenate detoxification V: 1, 1
- L-histidine degradation IV: 1, 1
- imidazole-lactate degradation: 1, 1
- cannabinoid biosynthesis: 1, 1
- 2-methyl-branched fatty acid beta-oxidation: 1, 1
- valproate beta-oxidation: 1, 1
- AC-BUT-COATRANS: 1, 2
- aldoxime degradation: 1, 0
- CMP-2-keto-3-deoxy-D-glycero-D-galacto-nononate biosynthesis: 1, 1
- UDP-alpha-D-galacturonate biosynthesis I (from UDP-D-glucuronate): 1, 1
- L-ascorbate biosynthesis V (euglena, D-galacturonate pathway): 1, 1
- L-serine biosynthesis II: 1, 0
- UDP-beta-L-arabinose biosynthesis I (from UDP-alpha-D-xylose): 1, 1
- succinoglycan biosynthesis: 1, 0
- Salmonella enterica serotype O:4 O antigen biosynthesis (group B1): 1, 0
- Salmonella enterica serotype O:8 O antigen biosynthesis: 1, 0
- Salmonella enterica serotype O:9 O antigen biosynthesis: 1, 0
- Salmonella enterica serotype O:3,10 O antigen biosynthesis: 1, 0
- Salmonella enterica serotype O:9,46 O antigen biosynthesis: 1, 0
- Salmonella enterica serotype O:2 O antigen biosynthesis: 1, 0
- tetrahydrofolate salvage from 5,10-methenyltetrahydrofolate: 1, 1
- taurine biosynthesis I: 1, 2
- vitamin B6 degradation: 1, 1
- bacilysin biosynthesis: 1, 1
- 4-aminobenzoate biosynthesis: 1, 3
- chloramphenicol biosynthesis: 1, 3
- 3-dimethylallyl-4-hydroxybenzoate biosynthesis: 1, 1
- D-glucuronate degradation I: 1, 1
- L-lysine degradation V: 1, 1
- L-lysine degradation II (L-pipecolate pathway): 1, 1
- (S)-reticuline biosynthesis II: 1, 1
- N-methyl-Δ1-pyrrolinium cation biosynthesis: 1, 2
- DIBOA-glucoside biosynthesis: 1, 2
- L-lysine degradation III: 1, 1
- glutaryl-CoA degradation: 1, 1
- phenylethylamine degradation II: 1, 1
- styrene degradation: 1, 1
- phenylethanol degradation: 1, 1
- phenylacetate degradation I (aerobic): 1, 2
- phenylacetate degradation II (anaerobic): 1, 2
- penicillin G and penicillin V biosynthesis: 1, 2
- catechol degradation to 2-hydroxypentadienoate II: 1, 1
- protocatechuate degradation III (para-cleavage pathway): 1, 1
- 4-amino-3-hydroxybenzoate degradation: 1, 1
- 2,3-dihydroxybenzoate degradation: 1, 1
- phenylmercury acetate degradation: 1, 1
- naphthalene degradation (aerobic): 1, 1
- carbaryl degradation: 1, 1
- D-galactonate degradation: 1, 2
- 3-dehydroquinate biosynthesis I: 1, 1
- GDP-L-fucose biosynthesis II (from L-fucose): 1, 1
- L-arginine degradation VIII (arginine oxidase pathway): 1, 1
- 8-amino-7-oxononanoate biosynthesis II: 1, 2
- galactitol degradation: 1, 3
- lactose and galactose degradation I: 1, 3
- fructose degradation: 1, 3
- CMP-8-amino-3,8-dideoxy-D-manno-octulosonate biosynthesis: 1, 1
- indolmycin biosynthesis: 1, 0
- phytate degradation II: 1, 1
- D-myo-inositol (1,3,4)-trisphosphate biosynthesis: 1, 1
- chondroitin sulfate degradation I (bacterial): 1, 1
- L-arginine degradation II (AST pathway): 1, 1
- UDP-N,N'-diacetylbacillosamine biosynthesis: 1, 2
- CMP-diacetamido-8-epilegionaminic acid biosynthesis: 1, 2
- cyclohexanol degradation: 1, 1
- nylon-6 oligomer degradation: 1, 1
- PYR-TO-BUT-NADPH: 1, 1
- toluene degradation to benzoyl-CoA (anaerobic): 1, 1
- fatty acid biosynthesis (plant mitochondria): 1, 2
- mupirocin biosynthesis: 1, 2
- bryostatin biosynthesis: 1, 2
- pederin biosynthesis: 1, 2
- L-glutamate biosynthesis V: 1, 1
- hydrogen oxidation II (aerobic, NAD): 1, 1
- hydrogen production II: 1, 1
- protein N-glycosylation initial phase (eukaryotic): 1, 1
- protein N-glycosylation (Haloferax volcanii): 1, 1
- protein O-mannosylation I (yeast): 1, 1
- protein O-mannosylation II (mammals, core M1 and core M2): 1, 1
- protein O-mannosylation III (mammals, core M3): 1, 1
- phosphatidate biosynthesis (yeast): 1, 1
- PYR-ACCOA-FROX: 1, 1
- 2-oxobutanoate degradation II: 1, 3
- L-selenocysteine biosynthesis I (bacteria): 1, 1
- L-selenocysteine biosynthesis II (archaea and eukaryotes): 1, 1
- queuosine biosynthesis: 1, 1
- queuosine biosynthesis III (queuosine salvage): 1, 1
- L-cysteine biosynthesis II (tRNA-dependent): 1, 1
- phospholipid remodeling (phosphatidylcholine, yeast): 1, 1
- diacylglycerol and triacylglycerol biosynthesis: 1, 1
- tetrapyrrole biosynthesis I (from glutamate): 1, 1
- cob(II)yrinate a,c-diamide biosynthesis I (early cobalt insertion): 1, 1
- lipoate biosynthesis and incorporation I: 1, 1
- lipoate biosynthesis and incorporation III (Bacillus): 1, 1
- lipoate biosynthesis and incorporation (yeast): 1, 1
- D-galactarate degradation I: 1, 1
- D-glucarate degradation I: 1, 1
- 2-O-alpha-mannosyl-D-glycerate degradation: 1, 1
- 2-deoxy-D-ribose degradation II: 1, 1
- pyruvate to cytochrome bo oxidase electron transfer: 1, 1
- acetoin degradation: 1, 3
- all-trans-decaprenyl diphosphate biosynthesis: 1, 0
- ubiquinol-10 biosynthesis (eukaryotic): 1, 0
- L-malate degradation I: 1, 1
- L-homomethionine biosynthesis: 1, 1
- dimethylsulfoniopropanoate biosynthesis III (algae and phytoplankton): 1, 1
- Entner-Doudoroff shunt: 1, 3
- D-glucosaminate degradation: 1, 3
- hydrogen production I: 1, 2
- acetate formation from acetyl-CoA (succinate): 1, 1
- 5,6-dimethylbenzimidazole biosynthesis II (anaerobic): 1, 1
- PWY-8095: 1, 1
- PWY-8096: 1, 1
- PWY-8097: 1, 1
- NADP-RED-FD-NADH: 1, 1
- NA-TRANSLOCATING-RNF: 1, 8
- (1,4)-beta-D-xylan degradation: 1, 1

Biomass reaction Bacterial Gram-negative biomass reaction: 34.9229 H2O + 0.00394667 TPP + 40.1655 ATP + 0.00394667 NAD + 0.00729432 Fe2+ + 0.00729432 fe3 + 0.249808 L-Glutamate + 0.249808 L-Glutamine + 0.00394667 GSH + 0.00394667 NADP + 0.00394667 CoA + 0.136423 UTP + 0.00394667 FAD + 0.145888 L-Methionine + 0.00394667 S-Adenosyl-L-methionine + 0.204843 L-Serine + 0.487626 L-Alanine + 0.00394667 Pyridoxal phosphate + 0.203371 GTP + 0.228825 L-Aspartate + 0.581554 Glycine + 0.32575 L-Lysine + 0.228825 L-Asparagine + 0.00729432 Sulfate + 0.00394667 Riboflavin + 0.280785 L-Arginine + 0.126317 CTP + 0.0539586 L-Tryptophan + 0.175865 L-Phenylalanine + 0.1309 L-Tyrosine + 0.240815 L-Threonine + 0.0869334 L-Cysteine + 0.00394667 Tetrahydrofolate + 0.00394667 10-Formyltetrahydrofolate + 0.00394667 5-Methyltetrahydrofolate + 0.427672 L-Leucine + 0.0246833 dATP + 0.00394667 Putrescine + 0.0899311 L-Histidine + 0.401692 L-Valine + 0.025486 dGTP + 0.0246833 TTP + 0.275789 L-Isoleucine + 0.025486 dCTP + 0.0137989 Bactoprenyl diphosphate + 0.00394667 Heme + 0.00729432 Mn2+ + 0.00729432 Zn2+ + 0.209839 L-Proline + 0.00729432 Co2+ + 0.00394667 Spermidine + 0.00394667 ACP + 0.00729432 Ca2+ + 0.00729432 Cu2+ + 0.00729432 K+ + 0.00729432 Cl- + 0.00729432 Mg + 0.0104045 phosphatidylethanolamine dioctadecanoyl + 0.0104045 Diisoheptadecanoylphosphatidylethanolamine + 0.0104045 Dianteisoheptadecanoylphosphatidylethanolamine + 0.00394667 Calomide + 0.00394667 Siroheme + 0.0104045 Phosphatidylglycerol dioctadecanoyl + 0.0104045 Stearoylcardiolipin (B. subtilis) + 0.0104045 Diisoheptadecanoylphosphatidylglycerol + 0.0104045 Isoheptadecanoylcardiolipin (B. subtilis) + 0.0104045 Dianteisoheptadecanoylphosphatidylglycerol + 0.0104045 Anteisoheptadecanoylcardiolipin (B. subtilis) + 0.0137989 core oligosaccharide lipid A + 0.0137989 Peptidoglycan polymer (n subunits) => 40 H+ + 40 ADP + 39.9927 Phosphate + 0.731926 PPi + 0.00394667 Dimethylbenzimidazole + 0.00394667 apo-ACP + 0.00394667 Cobinamide + 0.0137989 Peptidoglycan polymer (n-1 subunits) + Biomass